One subsystem of Pseudomonas putida KT2440 (brsynth/rptools), a genome-scale metabolic model of Pseudomonas putida KT2440: 7 reactions and 8 genes.

1. R1C260C6A, EC 2.4.2.10
   diphosphate + orotidine 5'-phosphate(3-) <=> orotate + 5-phospho-alpha-D-ribose 1-diphosphate  (cytoplasm)
   Genes: PYRE_PSEPK
   Rhea 10380, 10381; KEGG R01870; MetaNetX MNXR102231

2. RB4FF37A1, EC 1.3.99.11
   H2O2 + orotate <=> (S)-dihydroorotate + O2  (cytoplasm)
   Genes: PYRD_PSEPK
   Rhea 15441, 15442; MetaNetX MNXR97426

3. R34D3BC42, EC 3.5.2.3
   H(+) + N-carbamoyl-L-aspartate(2-) <=> H2O + (S)-dihydroorotate  (cytoplasm)
   Genes: PYRC_PSEPK
   Rhea 24296, 24297; KEGG R01993; MetaNetX MNXR97428

4. RE96CC037, EC 2.4.2.9
   uracil + 5-phospho-alpha-D-ribose 1-diphosphate => diphosphate + UMP  (cytoplasm)
   Genes: UPP_PSEPK
   Rhea 13017, 13018; KEGG R00966; MetaNetX MNXR105142

5. R717C6589, EC 4.1.1.23
   H(+) + orotidine 5'-phosphate(3-) => CO2 + UMP  (cytoplasm)
   Genes: PYRF_PSEPK
   Rhea 11596, 11597; KEGG R00965; MetaNetX MNXR102190

6. R7386BAB0, EC 6.3.5.5
   H2O + 2 ATP + L-glutamine + hydrogencarbonate => 2 H(+) + carbamoyl phosphate + 2 ADP + L-glutamate + phosphate  (cytoplasm)
   Genes: CARA_PSEPK and CARB_PSEPK
   Rhea 18633, 18634; KEGG R00575; MetaNetX MNXR96485

7. R8B72B85E, EC 2.1.3.2
   carbamoyl phosphate + L-aspartate => H(+) + N-carbamoyl-L-aspartate(2-) + phosphate  (cytoplasm)
   Genes: PYRB_PSEPK
   Rhea 20013, 20014; KEGG R01397; MetaNetX MNXR96080

Genes: PYRE_PSEPK, PYRC_PSEPK, PYRF_PSEPK, CARA_PSEPK, CARB_PSEPK, PYRB_PSEPK, PYRD_PSEPK, UPP_PSEPK

Subsystem: seed:De Novo Pyrimidine Synthesis